Lysine degradation in Pirellula staleyi (strain ATCC 27377 / DSM 6068 / ICPB 4128)
Subsystem of Path2Models BMID000000140413, a genome-scale metabolic model of Pirellula staleyi (strain ATCC 27377 / DSM 6068 / ICPB 4128). It holds 5 reactions and 5 genes.
The model assigns no subsystems; reactions are grouped by the KEGG pathway of their KEGG reaction, so a group may be only a fragment of its pathway. Arrows are two-way because the pipeline did not curate directions.

- H2O + crotonoyl-CoA(4-) ⇌ (S)-3-hydroxybutanoyl-CoA(4-) in the intracellular. (S)-3-Hydroxybutanoyl-CoA hydro-lyase (EC 4.2.1.-, 4.2.1.116, 4.2.1.17, 4.2.1.55), encoded by Psta_1892.
- H(+) + NADH(2-) + acetoacetyl-CoA(4-) ⇌ (S)-3-hydroxybutanoyl-CoA(4-) + NAD(+) in the intracellular. (S)-3-Hydroxybutanoyl-CoA:NAD+ oxidoreductase (EC 1.1.1.157, 1.1.1.211, 1.1.1.35), encoded by Psta_1892.
- H2O + NAD(+) + 4-trimethylammoniobutanal ⇌ 2 H(+) + NADH(2-) + 4-(trimethylammonio)butanoate in the intracellular. 4-Trimethylammoniobutanal:NAD+ 1-oxidoreductase (EC 1.2.1.3, 1.2.1.47), encoded by Psta_1855 or Psta_2398.
- CoA + acetoacetyl-CoA(4-) ⇌ 2 acetyl-CoA(4-) in the intracellular. Acetyl-CoA:acetyl-CoA C-acetyltransferase (EC 2.3.1.16, 2.3.1.9), encoded by Psta_2448.
- L-lysinium(1+) ⇌ (3S)-3,6-diammoniohexanoate in the intracellular. L-Lysine 2,3-aminomutase (EC 5.4.3.2), encoded by Psta_3379.

Genes: Psta_1892, Psta_2448, Psta_3379, Psta_1855, Psta_2398